One subsystem of Gut microbiome atlas model msp_0163, a genome-scale metabolic model of Firmicutes bacterium CAG:227 (metagenomic species pangenome msp_0163): 8 reactions.
The model file names no subsystems; reactions are grouped by the subsystem or pathway that their identifiers have in BiGG, VMH, KEGG or MetaCyc, so a group may be only a fragment of its pathway.

reaction | equation | compartment | EC | gene rule | PMID
L-Leucine:2-oxoglutarate aminotransferase | 2-Oxoglutarate + L-Leucine <=> L-Glutamate + 4MOP | cytosol | 2.6.1.42, 2.6.1.6, 2.6.1.67 | - | -
L-Valine:2-oxoglutarate aminotransferase | 2-Oxoglutarate + L-Valine <=> L-Glutamate + 3-Methyl-2-oxobutanoate | cytosol | 2.6.1.42, 2.6.1.6 | - | -
L-Isoleucine:2-oxoglutarate aminotransferase | 2-Oxoglutarate + L-Isoleucine <=> L-Glutamate + 3MOP | cytosol | 2.6.1.42 | - | -
(S)-3-methyl-2-oxopentanoate:ferredoxin oxidoreductase(decarboxylating | CoA + 3MOP + 2 Oxidizedferredoxin <=> CO2 + H+ + 2-Methylbutyryl-CoA + 2 Reducedferredoxin | cytosol | 1.2.7.7 | - | -
3-methyl-2-oxobutanoate:ferredoxin oxidoreductase(decarboxylating | CoA + 3-Methyl-2-oxobutanoate + 2 Oxidizedferredoxin <=> CO2 + H+ + Isobutyryl-CoA + 2 Reducedferredoxin | cytosol | 1.2.7.7 | - | -
4-methyl-2-oxopentanoate:ferredoxin oxidoreductase (decarboxylating | CoA + 4MOP + 2 Oxidizedferredoxin <=> CO2 + H+ + Isovaleryl-CoA + 2 Reducedferredoxin | cytosol | 1.2.7.7 | - | -
Propanoyl-CoA:carbon-dioxide ligase (ADP-forming) | ATP + Propionyl-CoA + H2CO3 => ADP + Phosphate + H+ + D-methylmalonyl-CoA | cytosol | 6.4.1.3 | - | -
(S)-Methylmalonate semialdehyde:NAD+ oxidoreductase | H2O + NAD + 3-Oxo-2-methylpropanoate => NADH + 2 H+ + Methylmalonate | cytosol | 1.2.1.3 | - | -

Subsystem: Valine, leucine and isoleucine degradation